Pentose phosphate pathway in Methylophaga sp. (strain JAM7)
Subsystem of Path2Models BMID000000142709, a genome-scale metabolic model of Methylophaga sp. (strain JAM7). It holds 20 reactions and 20 genes.
The model assigns no subsystems; reactions are grouped by the KEGG pathway of their KEGG reaction, so a group may be only a fragment of its pathway. Arrows are two-way because the pipeline did not curate directions.

1. D-fructose-1,6-bisphosphate D-glyceraldehyde-3-phosphate-lyase (glycerone-phosphate-forming) (MNXR2184_i), EC 4.1.2.13
   D-fructofuranose 1,6-bisphosphate(4-) <=> D-glyceraldehyde 3-phosphate + glycerone phosphate  (intracellular)
   Genes: Q7C_2155
   KEGG R01068, R01070

2. 2-dehydro-3-deoxy-D-gluconate-6-phosphate D-glyceraldehyde-3-phosphate-lyase (MNXR1488_i), EC 4.1.2.-, 4.1.2.14
   pyruvate + D-glyceraldehyde 3-phosphate <=> 2-dehydro-3-deoxy-6-phosphonato-D-gluconate(3-)  (intracellular)
   Genes: Q7C_2535
   KEGG R05605

3. 6-Phospho-D-gluconate hydro-lyase(2-dehydro-3-deoxy-6-phospho-D-gluconate-forming) (MNXR1874_i), EC 4.2.1.12
   H2O + 2-dehydro-3-deoxy-6-phosphonato-D-gluconate(3-) <=> 6-phosphonatooxy-D-gluconate  (intracellular)
   Genes: Q7C_2534
   KEGG R02036

4. 6-phospho-D-gluconate:NADP+ 2-oxidoreductase (decarboxylating) (MNXR2793_i), EC 1.1.1.-, 1.1.1.44
   CO(2) + D-ribulose 5-phosphate(2-) + NADPH <=> 6-phosphonatooxy-D-gluconate + NADP(+)  (intracellular)
   Genes: Q7C_1594
   KEGG R01528

5. 6-Phospho-D-glucono-1,5-lactone lactonohydrolase (MNXR4190_i), EC 3.1.1.31
   H2O + 6-O-phosphono-D-glucono-1,5-lactone <=> H(+) + 6-phosphonatooxy-D-gluconate  (intracellular)
   Genes: Q7C_1280
   KEGG R02035

6. D-glucose-6-phosphate:NADP+ 1-oxidoreductase (MNXR2456_i), EC 1.1.1.49
   H(+) + 6-O-phosphono-D-glucono-1,5-lactone + NADPH <=> NADP(+) + beta-D-glucose 6-phosphate(2-)  (intracellular)
   Genes: Q7C_1250
   KEGG R00835, R02736

7. alpha-D-Glucose 6-phosphate ketol-isomerase (MNXR6501_i), EC 5.1.3.15, 5.3.1.9
   alpha-D-glucose 6-phosphate(2-) <=> beta-D-glucose 6-phosphate(2-)  (intracellular)
   Genes: Q7C_1005 or Q7C_101
   KEGG R02739

8. Sedoheptulose-7-phosphate:D-glyceraldehyde-3-phosphate glycolaldehyde transferase (MNXR56324_i), EC 2.2.1.1
   sedoheptulose 7-phosphate(2-) + D-glyceraldehyde 3-phosphate <=> D-xylulose 5-phosphate(2-) + D-ribose 5-phosphate  (intracellular)
   Genes: Q7C_2151
   KEGG R01641

9. ATP:D-ribose-5-phosphate diphosphotransferase (MNXR55861_i), EC 2.7.6.1
   H(+) + AMP + 5-phosphoribosyl diphosphate <=> ATP + D-ribose 5-phosphate  (intracellular)
   Genes: Q7C_2100
   KEGG R01049

10. D-ribose-5-phosphate aldose-ketose-isomerase (MNXR55894_i), EC 5.3.1.20, 5.3.1.6
   D-ribulose 5-phosphate(2-) <=> D-ribose 5-phosphate  (intracellular)
   Genes: Q7C_1097 or Q7C_1283
   KEGG R01056

11. D-Ribose 1,5-phosphomutase (MNXR55844_i), EC 5.4.2.2, 5.4.2.7
   alpha-D-ribose 1-phosphate(2-) <=> D-ribose 5-phosphate  (intracellular)
   Genes: Q7C_2284 or Q7C_2666
   KEGG R01057

12. D-Ribulose-5-phosphate 3-epimerase (MNXR4653_i), EC 5.1.3.1
   D-xylulose 5-phosphate(2-) <=> D-ribulose 5-phosphate(2-)  (intracellular)
   Genes: Q7C_210
   KEGG R01529

13. D-arabino-hex-3-ulose-6-phosphate formaldehyde-lyase (D-ribulose-5-phosphate-forming) (MNXR5933_i), EC 4.1.2.-, 4.1.2.43
   D-ribulose 5-phosphate(2-) + formaldehyde <=> D-arabino-hex-3-ulose 6-phosphate(2-)  (intracellular)
   Genes: Q7C_1679 or Q7C_1682
   KEGG R05338

14. D-arabino-hex-3-ulose-6-phosphate isomerase (MNXR36673_i), EC 5.3.1.27
   beta-D-fructofuranose 6-phosphate(2-) <=> D-arabino-hex-3-ulose 6-phosphate(2-)  (intracellular)
   Genes: Q7C_1683
   KEGG R05339, R09780

15. D-Fructose 6-phosphate:D-glyceraldehyde-3-phosphate glycolaldehyde transferase (MNXR35646_i), EC 2.2.1.1
   D-xylulose 5-phosphate(2-) + D-erythrose 4-phosphate(2-) <=> D-glyceraldehyde 3-phosphate + beta-D-fructofuranose 6-phosphate(2-)  (intracellular)
   Genes: Q7C_2151
   KEGG R01067, R01830

16. sedoheptulose-7-phosphate:D-glyceraldehyde-3-phosphate glyceronetransferase (MNXR35645_i), EC 2.2.1.2
   D-erythrose 4-phosphate(2-) + beta-D-fructofuranose 6-phosphate(2-) <=> sedoheptulose 7-phosphate(2-) + D-glyceraldehyde 3-phosphate  (intracellular)
   Genes: Q7C_1681
   KEGG R01827, R08575

17. D-Fructose-1,6-bisphosphate 1-phosphohydrolase (MNXR39683_i), EC 3.1.3.11
   H2O + D-fructofuranose 1,6-bisphosphate(4-) <=> beta-D-fructofuranose 6-phosphate(2-) + phosphate  (intracellular)
   Genes: Q7C_1961
   KEGG R00762, R04780

18. alpha-D-Glucose 6-phosphate ketol-isomerase (MNXR35757_i), EC 5.3.1.9
   beta-D-fructofuranose 6-phosphate(2-) <=> alpha-D-glucose 6-phosphate(2-)  (intracellular)
   Genes: Q7C_1005
   KEGG R02740

19. ATP:D-fructose-6-phosphate 1-phosphotransferase (MNXR39694_i), EC 2.7.1.11
   H(+) + D-fructofuranose 1,6-bisphosphate(4-) + ADP <=> ATP + beta-D-fructofuranose 6-phosphate(2-)  (intracellular)
   Genes: Q7C_1961
   KEGG R00756, R04779

20. ADP:D-fructose-6-phosphate 1-phosphotransferase (MNXR39702_i), EC 2.7.1.146
   H(+) + AMP + D-fructofuranose 1,6-bisphosphate(4-) <=> ADP + beta-D-fructofuranose 6-phosphate(2-)  (intracellular)
   Genes: Q7C_1961
   KEGG R05805, R09084

Genes: Q7C_2155, Q7C_1961, Q7C_1005, Q7C_101, Q7C_2535, Q7C_2100, Q7C_2151, Q7C_1097, Q7C_1283, Q7C_210, Q7C_1594, Q7C_1280, Q7C_1250, Q7C_2534, Q7C_1681, Q7C_2284, Q7C_2666, Q7C_1679, Q7C_1682, Q7C_1683